1-butanol autotrophic biosynthesis (engineered) in Bifidobacterium pseudocatenulatum DSM 20438 = JCM 1200 = LMG 10505
Subsystem of Generated by homology with MetaCyc database (JunGeng/Microbiota-D3), a genome-scale metabolic model of Bifidobacterium pseudocatenulatum DSM 20438 = JCM 1200 = LMG 10505. It holds 3 reactions and 4 genes.

1. enolase;phosphoglycerate enolase;phosphopyruvate hydratase (2PGADEHYDRAT-RXN), EC 4.2.1.11
   2-phospho-D-glycerate <=> phosphoenolpyruvate + H2O  (system)
   Genes: eno [WP_004221531.1]
   Rhea 10167; KEGG R00658

2. pyruvate kinase (PEPDEPHOS-RXN), EC 2.7.1.40
   ADP + phosphoenolpyruvate + H+ => ATP + pyruvate  (system)
   Genes: pyk [WP_022245556.1]
   Rhea 18157; KEGG R00200

3. phosphoglycerate kinase;3-phosphoglycerate kinase (PHOSGLYPHOS-RXN), EC 2.7.2.3
   ATP + 3-phospho-D-glycerate <=> ADP + 3-phospho-D-glyceroyl-phosphate  (system)
   Genes: BBPC_RS04775 [WP_004222084.1] or tpiA [WP_004222087.1]
   Rhea 14804; KEGG R01512